One subsystem of AGORA2 Escherichia coli O104 H4 str 09 7901, a genome-scale metabolic model of Escherichia coli O104 H4 str 09 7901, version 2.01: 185 reactions and 4 genes.

- 1-hydroxy S-ibuprofen-glucuronide + H2O => 1-hydroxy S-ibuprofen + D-glucuronate + H+ in the cytosol. 1-hydroxy S-ibuprofen beta-glucuronidase, encoded by 1048266.3.2286_56.peg.
- 1-OH-midazolam-glucuronide + H2O => 1-OH-midazolam + D-glucuronate in the cytosol. 1-OH-midazolam-glucuronide beta-glucuronidase, encoded by 1048266.3.2286_56.peg.
- 2-hydroxy-atorvastatin-acyl-glucuronide + H2O => 2-hydroxy-atorvastatin-acid / ortho-hydroxy-atorvastatin acid + D-glucuronate + H+ in the cytosol. 2-hydroxy-atorvastatin-acyl-glucuronide beta-glucuronidase, encoded by 1048266.3.2286_56.peg.
- 2-hydroxy-atorvastatin-lactone-glucuronide + H2O => 2-hydroxy-atorvastatin-lactone / ortho-hydroxy-atorvastatin lactone + D-glucuronate in the cytosol. 2-hydroxy-atorvastatin-lactone-glucuronide beta-glucuronidase, encoded by 1048266.3.2286_56.peg.
- 2-hydroxy S-ibuprofen-glucuronide + H2O => 2-hydroxy-S-ibuprofen + D-glucuronate + H+ in the cytosol. 2-hydroxy-S-ibuprofen beta-glucuronidase, encoded by 1048266.3.2286_56.peg.
- 2-Hydroxy Carbamazepine Glucuronide + H2O => 2-Hydroxycarbamazepine + D-glucuronate in the cytosol. 2-Hydroxy Carbamazepine Glucuronide beta-glucuronidase, encoded by 1048266.3.2286_56.peg.
- 2-Hydroxymetronidazole Glucuronide + H2O => 2-Hydroxymetronidazole + D-glucuronate in the cytosol. 2-Hydroxymetronidazole Glucuronide beta-glucuronidase, encoded by 1048266.3.2286_56.peg.
- 3-hydroxy S-ibuprofen-glucuronide + H2O => 3-hydroxy S-ibuprofen + D-glucuronate + H+ in the cytosol. 3-hydroxy S-ibuprofen beta-glucuronidase, encoded by 1048266.3.2286_56.peg.
- 3-Hydroxy Carbamazepine Glucuronide + H2O => 3-Hydroxycarbamazepine + D-glucuronate in the cytosol. 3-Hydroxy Carbamazepine Glucuronide beta-glucuronidase, encoded by 1048266.3.2286_56.peg.
- 3-Hydroxydesloratadine Glucuronide + H2O => 3-Hydroxydesloratadine + D-glucuronate in the cytosol. 3-Hydroxydesloratadine Glucuronide beta-glucuronidase, encoded by 1048266.3.2286_56.peg.
- 3-Hydroxy N-Desethylamiodarone Glucuronide (3-Hydroxy_MDEA_Glc) (M15) + H2O => 3-Hydroxy N-Desethylamiodarone (3-Hydroxy_MDEA) (M8) + D-glucuronate in the cytosol. 3-Hydroxy N-Desethylamiodarone Glucuronide (3-Hydroxy_MDEA_Glc) (M15) beta-glucuronidase, encoded by 1048266.3.2286_56.peg.
- 3-Hydroxymorphinan O-Glucuronide + H2O => 3-Hydroxymorphinan + D-glucuronate in the cytosol. 3-Hydroxymorphinan O-Glucuronide beta-glucuronidase, encoded by 1048266.3.2286_56.peg.
- 4-Dehydroxytempol 1-O-Glucuronide + H2O => 4-Dehydroxytempol + D-glucuronate + H+ in the cytosol. 4-Dehydroxytempol 1-O-Glucuronide beta-glucuronidase, encoded by 1048266.3.2286_56.peg.
- 4-OH-midazolam-glucuronide + H2O => 4-OH-midazolam + D-glucuronate in the cytosol. 4-OH-midazolam-glucuronide beta-glucuronidase, encoded by 1048266.3.2286_56.peg.
- 4-Hydroxydiclofenac Glucuronide + H2O => 4-Hydroxydiclofenac + D-glucuronate + H+ in the cytosol. 4-Hydroxydiclofenac Glucuronide beta-glucuronidase, encoded by 1048266.3.2286_56.peg.
- 4-Hydroxybenzyl Ketoprofen Glucuronide + H2O => 4-Hydroxybenzyl Ketoprofen + D-glucuronate + H+ in the cytosol. 4-Hydroxybenzyl Ketoprofen Glucuronide beta-glucuronidase, encoded by 1048266.3.2286_56.peg.
- 4-Hydroxy Levamisole Glucuronide + H2O => 4-Hydroxy Levamisole (M1) + D-glucuronate in the cytosol. 4-Hydroxy Levamisole Glucuronide beta-glucuronidase, encoded by 1048266.3.2286_56.peg.
- 4-Hydroxymethamphetamine Glucuronide + H2O => 4-Hydroxymethamphetamine + D-glucuronate + H+ in the cytosol. 4-Hydroxymethamphetamine Glucuronide beta-glucuronidase, encoded by 1048266.3.2286_56.peg.
- 4-Hydroxypropranolol Glucuronide + H2O => 4-Hydroxypropanolol + D-glucuronate in the cytosol. 4-Hydroxypropranolol Glucuronide beta-glucuronidase, encoded by 1048266.3.2286_56.peg.
- 4-Hydroxy Triazolam Glucuronide + H2O => 4-Hydroxytriazolam + D-glucuronate in the cytosol. 4-Hydroxy Triazolam Glucuronide beta-glucuronidase, encoded by 1048266.3.2286_56.peg.
- 4-Hydroxyvoriconazole Glucuronide + H2O => 4-Hydroxyvoriconazole + D-glucuronate + H+ in the cytosol. 4-Hydroxyvoriconazole Glucuronide beta-glucuronidase, encoded by 1048266.3.2286_56.peg.
- 5,6-Dihydro-5-fluorouracil + NADP+ <=> 5-Fluorouracil + H+ + NADPH in the cytosol. Dihydrouracil Dehydrogenase (NADP) (5,6-dihydro-fluorouracil), encoded by 1048266.3.2860_36.peg.
- 5-hydroxy-fluvastatin-glucuronide + H2O => 5-hydroxy-fluvastatin + D-glucuronate in the cytosol. 5-hydroxy-fluvastatin-glucuronide beta-glucuronidase, encoded by 1048266.3.2286_56.peg.
- 5-Hydroxy-Sulfapyridine-O-Glucuronide + H2O => 5-Hydroxy-Sulfapyridine + D-glucuronate + H+ in the cytosol. 5-Hydroxy-Sulfapyridine-O-Glucuronide beta-glucuronidase, encoded by 1048266.3.2286_56.peg.
- 6-beta-OH-gliclazide-glucuronide + H2O => 6-beta-OH-gliclazide + D-glucuronate in the cytosol. 6-beta-OH-gliclazide-glucuronide beta-glucuronidase, encoded by 1048266.3.2286_56.peg.
- 6-hydroxy-fluvastatin-glucuronide + H2O => 6-hydroxy-fluvastatin + D-glucuronate in the cytosol. 6-hydroxy-fluvastatin-glucuronide beta-glucuronidase, encoded by 1048266.3.2286_56.peg.
- 7-beta-OH-gliclazide-glucuronide + H2O => 7-beta-OH-gliclazide + D-glucuronate in the cytosol. 7-beta-OH-gliclazide beta-glucuronidase, encoded by 1048266.3.2286_56.peg.
- 7-hydroxy-Efavirenz Glucuronide + H2O => 7-hydroxy-Efavirenz + D-glucuronate + H+ in the cytosol. 7-hydroxy-Efavirenz Glucuronide beta-glucuronidase, encoded by 1048266.3.2286_56.peg.
- 8,14-Dihydroxyefavirenz Glucuronide + H2O => 8,14-Dihydroxyefavirenz + D-glucuronate + H+ in the cytosol. 8 14-Dihydroxyefavirenz Glucuronide beta-glucuronidase, encoded by 1048266.3.2286_56.peg.
- 8-hydroxy-Efavirenz Glucuronide + H2O => 8-hydroxy-Efavirenz + D-glucuronate + H+ in the cytosol. 8-hydroxy-Efavirenz Glucuronide beta-glucuronidase, encoded by 1048266.3.2286_56.peg.
- 5-Aminosalicylic Acid (Mesalamine) + Acetyl-CoA => N-Acetyl-5-Aminosalicylic Acid + CoA in the cytosol. 5-aminosalicylic acid acetylation, encoded by 1048266.3.2101_48.peg.
- Acetaminophen glucuronide + H2O => acetaminophen/ paracetamol + D-glucuronate in the cytosol. Acetaminophen glucuronide beta-glucuronidase, encoded by 1048266.3.2286_56.peg.
- Acetaminophen Glucuronide + H2O => acetaminophen/ paracetamol + D-glucuronate in the cytosol. Acetaminophen Glucuronide beta-glucuronidase, encoded by 1048266.3.2286_56.peg.
- Acetyl 4-Aminobenzoylglycine Glucuronide + H2O => Acetyl 4-Aminobenzoylglycine + D-glucuronate in the cytosol. Acetyl 4-Aminobenzoylglycine Glucuronide beta-glucuronidase, encoded by 1048266.3.2286_56.peg.
- O2 [periplasm] + R788 (Fostamatinib) [periplasm] => CO2 [periplasm] + H+ [cytosol] + phosphate [cytosol] + R406 [periplasm]. Glycerone Phosphate Phosphohydrolase (Fostamatinib), periplasmatic, no gene assigned.
- 4-Hydroxyalprazolam Glucuronide + H2O => 4-Hydroxyalprazolam + D-glucuronate in the cytosol. 4-Hydroxyalprazolam Glucuronide beta-glucuronidase, encoded by 1048266.3.2286_56.peg.
- Alpha-Hydroxyalprazolam Glucuronide + H2O => Alpha-Hydroxyalprazolam + D-glucuronate in the cytosol. Alpha-Hydroxyalprazolam Glucuronide beta-glucuronidase, encoded by 1048266.3.2286_56.peg.
- Desmethylalfentanil Glucuronide (AM14 Glucuronide) + H2O => Desmethylalfentanil (AM14) + D-glucuronate + H+ in the cytosol. Desmethylalfentanil Glucuronide (AM14 Glucuronide) beta-glucuronidase, encoded by 1048266.3.2286_56.peg.
- AM1c-glucuronide (cyclosporine) + H2O => AM1c (cyclosporine) + D-glucuronate in the cytosol. AM1c-glucuronide (cyclosporine) beta-glucuronidase, encoded by 1048266.3.2286_56.peg.
- N-(4-Hydroxyphenyl)Propanamide Glucuronide (AM5 Glucuronide) + H2O => N-(4-Hydroxyphenyl)Propanamide (AM5) + D-glucuronate + H+ in the cytosol. N-(4-Hydroxyphenyl)Propanamide Glucuronide (AM5 Glucuronide) beta-glucuronidase, encoded by 1048266.3.2286_56.peg.
- Desmethylnoralfentanil Glucuronide (AM6 Glucuronide) + H2O => Desmethylnoralfentanil (AM6) + D-glucuronate + H+ in the cytosol. Desmethylnoralfentanil Glucuronide (AM6 Glucuronide) beta-glucuronidase, encoded by 1048266.3.2286_56.peg.
- Carboxylamiodarone Glucuronide (M19) + H2O => Carboxylamiodarone (M12) + D-glucuronate + H+ in the cytosol. Carboxylamiodarone Glucuronide (M19) beta-glucuronidase, encoded by 1048266.3.2286_56.peg.
- Amiodarone Glucuronide (M16) + H2O => Amiodarone + D-glucuronate + H+ in the cytosol. Amiodarone Glucuronide (M16) beta-glucuronidase, encoded by 1048266.3.2286_56.peg.
- Amantadine M6 Glucuronide + H2O => Oxidation Product Of M3 M6 + D-glucuronate in the cytosol. Amantadine M6 Glucuronide beta-glucuronidase, encoded by 1048266.3.2286_56.peg.
- 4-Aminobenzoylglycine Glucuronide + H2O => 4-Aminobenzoylglycine + D-glucuronate in the cytosol. 4-Aminobenzoylglycine Glucuronide beta-glucuronidase, encoded by 1048266.3.2286_56.peg.
- atorvastatin-acyl-glucuronide / G2 => atorvastatin-lactone + D-glucuronate in the cytosol. atorvastatin-acyl-glucuronide / G2 beta-glucuronidase, encoded by 1048266.3.2286_56.peg.
- atorvastatin-ether-glucuronide -G1 + 2 H2O => atorvastatin-acid + 2 D-glucuronate in the cytosol. atorvastatin-ether-glucuronide -G1 beta-glucuronidase, encoded by 1048266.3.2286_56.peg.
- atorvastatin-lactone-ether-glucuronide / G3 + H2O => atorvastatin-lactone + D-glucuronate in the cytosol. atorvastatin-lactone-ether-glucuronide / G3 beta-glucuronidase, encoded by 1048266.3.2286_56.peg.
- Bis-(P-Hydroxy-Phenyl)-Pyridyl-2-Methane Glucuronide + H2O => (Bis-(P-Hydroxyphenyl)-Pyridyl-2-Methane + D-glucuronate + H+ in the cytosol. Bis-(P-Hydroxy-Phenyl)-Pyridyl-2-Methane Glucuronide beta-glucuronidase, encoded by 1048266.3.2286_56.peg.
- BILR M10 + H2O => BILR 355 + D-glucuronate + H+ in the cytosol. BILR M10 beta-glucuronidase, encoded by 1048266.3.2286_56.peg.
- BILR M12 + H2O => BILR M7 + D-glucuronate + H+ in the cytosol. BILR M12 beta-glucuronidase, encoded by 1048266.3.2286_56.peg.
- BILR M15 + H2O => BILR M14 + D-glucuronate + H+ in the cytosol. BILR M15 beta-glucuronidase, encoded by 1048266.3.2286_56.peg.
- BILR M16 + H2O => BILR 355 + D-glucuronate + H+ in the cytosol. BILR M16 beta-glucuronidase, encoded by 1048266.3.2286_56.peg.
- Bosentan Glucuronide + H2O => Bosentan + D-glucuronate + H+ in the cytosol. Bosentan Glucuronide beta-glucuronidase, encoded by 1048266.3.2286_56.peg.
- Benzoic Acid Glucuronide + H2O => benzoate + D-glucuronate + H+ in the cytosol. Benzoic Acid Glucuronide beta-glucuronidase, encoded by 1048266.3.2286_56.peg.
- Chloramphenicol [periplasm] + H+ [cytosol] + NADPH [cytosol] <=> H2O [cytosol] + NADP+ [cytosol] + Nitrosochloramphenicol [periplasm]. Chloramphenicol Microbiota nitroreduction, periplasmatic, no gene assigned.
- S-carboxy ibuprofen glucuronide + H2O => S-carboxy ibuprofen + D-glucuronate + H+ in the cytosol. S-carboxy ibuprofen beta-glucuronidase, encoded by 1048266.3.2286_56.peg.
- Carbamazepine Glucuronide + H2O => Carbamazepine + D-glucuronate in the cytosol. Carbamazepine Glucuronide beta-glucuronidase, encoded by 1048266.3.2286_56.peg.
- 4 H+ [cytosol] + 0.5 O2 [cytosol] + Ubiquinol-8 [cytosol] => H2O [cytosol] + 4 H+ [periplasm] + Ubiquinone-8 [cytosol]. Cytochrome Cbb3 oxidase (Ubiquinol), periplasmatic, no gene assigned.
- CD6168 Glucuronide + H2O => CD6168 + D-glucuronate + 2 H+ in the cytosol. CD6168 Glucuronide beta-glucuronidase, encoded by 1048266.3.2286_56.peg.
- Chloramphenicol 3-Glucuronide + H2O => Chloramphenicol + D-glucuronate in the cytosol. Chloramphenicol 3-Glucuronide beta-glucuronidase, encoded by 1048266.3.2286_56.peg.
- Carboxycelecoxib Glucuronide + H2O => Carboxycelecoxib + D-glucuronate + H+ in the cytosol. Carboxycelecoxib Glucuronide beta-glucuronidase, encoded by 1048266.3.2286_56.peg.
- Celecoxib Glucuronide + H2O => Celecoxib + D-glucuronate in the cytosol. Celecoxib Glucuronide beta-glucuronidase, encoded by 1048266.3.2286_56.peg.
- Clopidogrel Acyl-Beta-D-Glucuronide + H2O => Clopidogrel Carboxylic Acid + D-glucuronate in the cytosol. Clopidogrel Acyl-Beta-D-Glucuronide beta-glucuronidase, encoded by 1048266.3.2286_56.peg.
- cerivastatin-M1-glucuronide + H2O => cerivastatin-M1 + D-glucuronate in the cytosol. cerivastatin-M1-glucuronide beta-glucuronidase, encoded by 1048266.3.2286_56.peg.
- cerivastatin-M23-glucuronide + H2O => cerivastatin-M23 + D-glucuronate in the cytosol. cerivastatin-M23-glucuronide beta-glucuronidase, encoded by 1048266.3.2286_56.peg.
- Clonazepam [periplasm] + 3 H+ [cytosol] + 3 NADPH [cytosol] <=> 7-Aminoclonazepam [periplasm] + 2 H2O [cytosol] + 3 NADP+ [cytosol]. Clonazepam Microbiota nitroreduction, periplasmatic, no gene assigned.
- Deaminated Amiodarone Glucuronide (M14) + H2O => Deaminated Amiodarone (M5) + D-glucuronate in the cytosol. Deaminated Amiodarone Glucuronide (M14) beta-glucuronidase, encoded by 1048266.3.2286_56.peg.
- Diclofenac Acyl Glucuronide + H2O => Diclofenac + D-glucuronate + H+ in the cytosol. Diclofenac Acyl Glucuronide beta-glucuronidase, encoded by 1048266.3.2286_56.peg.
- Di-N-Desethylamiodarone Glucuronide Conjugate (DDEA_Glc) + H2O => Di-N-Desethylamiodarone (DDEA) + D-glucuronate in the cytosol. Di-N-Desethylamiodarone Glucuronide Conjugate (DDEA_Glc) beta-glucuronidase, encoded by 1048266.3.2286_56.peg.
- Desmethylastemozole Glucuronide + H2O => Desmethylastemizole + D-glucuronate in the cytosol. Desmethylastemozole Glucuronide beta-glucuronidase, encoded by 1048266.3.2286_56.peg.
- Digoxin 16-Glucuronide + H2O => Digoxin + D-glucuronate + H+ in the cytosol. Digoxin 16-Glucuronide beta-glucuronidase, encoded by 1048266.3.2286_56.peg.
- Deleobuvir Glucuronide + H2O => Deleobuvir + D-glucuronate + 2 H+ in the cytosol. Deleobuvir Glucuronide beta-glucuronidase, encoded by 1048266.3.2286_56.peg.
- Donepezil Metabolite M11 + H2O => 6-O-Desmethyldonepezil + D-glucuronate in the cytosol. Donepezil Metabolite M11 beta-glucuronidase, encoded by 1048266.3.2286_56.peg.
- Donepezil Metabolite M12 + H2O => 5-O-Desmethyl Donepezil + D-glucuronate in the cytosol. Donepezil Metabolite M12 beta-glucuronidase, encoded by 1048266.3.2286_56.peg.
- Donepezil Metabolite M13 + H2O => Donepezil Metabolite M9 + D-glucuronate in the cytosol. Donepezil Metabolite M13 beta-glucuronidase, encoded by 1048266.3.2286_56.peg.
- Donepezil Metabolite M14 + H2O => Donepezil Metabolite M9 + D-glucuronate in the cytosol. Donepezil Metabolite M14 beta-glucuronidase, encoded by 1048266.3.2286_56.peg.
- Etravarine Dihydroxylated Glucuronide + H2O => Etravarine Dihydroxylated (M4, M5, M6) + D-glucuronate + H+ in the cytosol. Etravarine Dihydroxylated Glucuronide beta-glucuronidase, encoded by 1048266.3.2286_56.peg.
- Dihydroxyvoriconazole Glucuronide + H2O => Dihydroxyvoriconazole + D-glucuronate + H+ in the cytosol. Dihydroxyvoriconazole Glucuronide beta-glucuronidase, encoded by 1048266.3.2286_56.peg.
- Dextrorphan O-Glucuronide + H2O => Dextrorphan + D-glucuronate + H+ in the cytosol. Dextrorphan O-Glucuronide beta-glucuronidase, encoded by 1048266.3.2286_56.peg.
- Efavirenz Glucuronide + H2O => Efavirenz + D-glucuronate + H+ in the cytosol. Efavirenz Glucuronide beta-glucuronidase, encoded by 1048266.3.2286_56.peg.
- Eltrombopag Glucuronide (M2) + H2O => Eltrombopag + D-glucuronate + H+ in the cytosol. Eltrombopag Glucuronide (M2) beta-glucuronidase, encoded by 1048266.3.2286_56.peg.
- Eltrombopag M4 (Glucuronide Conjugate) + H2O => D-glucuronate + H+ + Sb_Y (Intermediate Of M4) in the cytosol. Eltrombopag M4 (Glucuronide Conjugate) beta-glucuronidase, encoded by 1048266.3.2286_56.peg.
- 17beta-estradiol 3-glucosiduronic acid + H2O => Estradiol c + D-glucuronate + H+ in the cytosol. Estradiol-17-glucuronide beta-glucuronidase, encoded by 1048266.3.2286_56.peg.
- 16-Glucuronide-estriol + H2O => Estriol c + D-glucuronate + H+ in the cytosol. Estriol-16-glucuronide beta-glucuronidase, encoded by 1048266.3.2286_56.peg.
- estrone 3-glucosiduronic acid + H2O => Estrone cytosol + D-glucuronate + H+ in the cytosol. Estrone-3-glucuronide beta-glucuronidase, encoded by 1048266.3.2286_56.peg.
- Ezetimibe Glucuronide + H2O => Ezetimibe + D-glucuronate in the cytosol. Ezetimibe Glucuronide beta-glucuronidase, encoded by 1048266.3.2286_56.peg.
- 5-Fluorocytosine + H2O + H+ => 5-Fluorouracil + Ammonium in the cytosol. Cytosine Deaminase (5-Fluorocytosine), encoded by 1048266.3.767.peg.
- 5-Fluorocytosine + H2O + H+ => 5-Fluorouracil + Ammonium in the periplasm. Cytosine Deaminase (5-Fluorocytosine), periplasmatic, no gene assigned.
- fluvstatin-glucuronide + H2O => fluvastatin + D-glucuronate in the cytosol. fluvstatin-glucuronide beta-glucuronidase, encoded by 1048266.3.2286_56.peg.
- des-isopropyl-dihydro-fluvastatin-tetranor-glucuronide + H2O => des-isopropyl-dihydro-fluvastatin-tetranor + D-glucuronate in the cytosol. des-isopropyl-dihydro-fluvastatin-tetranor-glucuronide beta-glucuronidase, encoded by 1048266.3.2286_56.peg.
- Galantamine Glucuronide + H2O => D-glucuronate + Galantamine in the cytosol. Galantamine Glucuronide beta-glucuronidase, encoded by 1048266.3.2286_56.peg.
- Gemfibrozil 1-O-Beta-Glucuronide + H2O => D-glucuronate + Gemfibrozil + H+ in the cytosol. Gemfibrozil 1-O-Beta-Glucuronide beta-glucuronidase, encoded by 1048266.3.2286_56.peg.
- M3 Glucuronide + H2O => D-glucuronate + Gemfibrozil M3 (Benzoic Acid Metabolite) + H+ in the cytosol. M3 Glucuronide beta-glucuronidase, encoded by 1048266.3.2286_56.peg.
- M2 Glucuronide + H2O => D-glucuronate + Gemfibrozil M2 (Benzyl Alcohol Metabolite) + H+ in the cytosol. M2 Glucuronide beta-glucuronidase, encoded by 1048266.3.2286_56.peg.
- M1 Glucuronide + H2O => D-glucuronate + Gemfibrozil M1 (4-Ring Hydroxylated Metabolite) + H+ in the cytosol. M1 Glucuronide beta-glucuronidase, encoded by 1048266.3.2286_56.peg.
- glucuronide-thiomethyl-acetaminophen conjugate + H2O => D-glucuronate + thiomethyl-conjugate-acetaminophen in the cytosol. glucuronide-thiomethyl-acetaminophen conjugate beta-glucuronidase, encoded by 1048266.3.2286_56.peg.
- ATP [cytosol] + H2O [cytosol] + potassium [periplasm] => ADP [cytosol] + H+ [periplasm] + potassium [cytosol] + phosphate [cytosol]. H+/K+ Gastric/Non-Gastric P-ATPase And ABC ATPase, periplasmatic (EC 3.6.3.10, 3.6.3.12), no gene assigned.
- H2O + Hesperetin 3,7-Diglucuronide => D-glucuronate + Hesperetin 7-O-Glucuronide (Aglycone Of Hesperidin) in the cytosol. Hesperetin 3 7-Diglucuronide beta-glucuronidase, encoded by 1048266.3.2286_56.peg.
- H2O + Hesperetin 7-O-Glucuronide (Aglycone Of Hesperidin) => D-glucuronate + Hesperetin in the cytosol. Hesperetin 7-O-Glucuronide (Aglycone Of Hesperidin) beta-glucuronidase, encoded by 1048266.3.2286_56.peg.
- H2O + Hesperetin 3,7-Diglucuronide => D-glucuronate + Hesperetin 3-O-Glucuronide (Aglycone Of Hesperidin) in the cytosol. Hesperetin 3 7-Diglucuronide beta-glucuronidase, encoded by 1048266.3.2286_56.peg.
- H2O + Hesperetin 3-O-Glucuronide (Aglycone Of Hesperidin) => D-glucuronate + Hesperetin in the cytosol. Hesperetin 3-O-Glucuronide (Aglycone Of Hesperidin) beta-glucuronidase, encoded by 1048266.3.2286_56.peg.
- H2O + Hesperetin 3-O-Glucuronide 7-Sulfate => D-glucuronate + H+ + Hesperetin 7-O-Sulfate in the cytosol. Hesperetin 3-O-Glucuronide 7-Sulfate beta-glucuronidase, encoded by 1048266.3.2286_56.peg.
- H2O + Hesperetin 7-O-Glucuronide 3-Sulfate => D-glucuronate + H+ + Hesperetin 3-O-Sulfate in the cytosol. Hesperetin 7-O-Glucuronide 3-Sulfate beta-glucuronidase, encoded by 1048266.3.2286_56.peg.
- H2O + ibuprofen acyl glucuronide => D-glucuronate + H+ + ibuprofen-S in the cytosol. ibuprofen acyl glucuronide beta-glucuronidase, encoded by 1048266.3.2286_56.peg.
- H2O + Indomethacin Glucuronide => D-glucuronate + H+ + Indomethacin in the cytosol. Indomethacin Glucuronide beta-glucuronidase, encoded by 1048266.3.2286_56.peg.
- H2O + Indanyl Glucuronide M1 => D-glucuronate + H+ + Indinavir in the cytosol. Indanyl Glucuronide M1 beta-glucuronidase, encoded by 1048266.3.2286_56.peg.
- Acetyl-CoA + Isoniazid <=> N-Acetylisoniazid + CoA in the cytosol. 5-aminosalicylic acid acetylation, encoded by 1048266.3.2101_48.peg.
- H2O + Isosorbide 5-Mononitrate 2-Beta-D-Glucuronide => D-glucuronate + Isosorbide 5-Mononitrate in the cytosol. Isosorbide 5-Mononitrate 2-Beta-D-Glucuronide beta-glucuronidase, encoded by 1048266.3.2286_56.peg.
- H2O + Ketoprofen Glucuronide => D-glucuronate + H+ + Ketoprofen (2-(3-Benzoylphenyl)Propionic Acid) in the cytosol. Ketoprofen Glucuronide beta-glucuronidase, encoded by 1048266.3.2286_56.peg.
- H2O + Losartan-N1-glucuronide => D-glucuronate + H+ + Losartan in the cytosol. Losartan-N1-glucuronide beta-glucuronidase, encoded by 1048266.3.2286_56.peg.
- H2O + Losartan-M4 (glucuronide derivative) => D-glucuronate + H+ + Losartan-E3174/ losartan-M6 in the cytosol. Losartan-M4 (glucuronide derivative) beta-glucuronidase, encoded by 1048266.3.2286_56.peg.
- H2O + Losartan-N2-glucuronide / Losartan-M7 => D-glucuronate + H+ + Losartan in the cytosol. Losartan-N2-glucuronide / Losartan-M7 beta-glucuronidase, encoded by 1048266.3.2286_56.peg.
- H2O + Midazolam-Glucuronide => D-glucuronate + H+ + Midazolam in the cytosol. Midazolam-glucuronide beta-glucuronidase, encoded by 1048266.3.2286_56.peg.
- H2O + Midazolam Glucuronide => D-glucuronate + Midazolam in the cytosol. Midazolam Glucuronide beta-glucuronidase, encoded by 1048266.3.2286_56.peg.
- H2O + Misonidazole Glucuronide => D-glucuronate + Misonidazole in the cytosol. Misonidazole Glucuronide beta-glucuronidase, encoded by 1048266.3.2286_56.peg.
- H2O + Morphine 3-Glucuronide => D-glucuronate + H+ + Morphine in the cytosol. Morphine 3-Glucuronide beta-glucuronidase, encoded by 1048266.3.2286_56.peg.
- H2O + Morphine 6-Glucuronide => D-glucuronate + H+ + Morphine in the cytosol. Morphine 6-Glucuronide beta-glucuronidase, encoded by 1048266.3.2286_56.peg.
- H2O + Metronidazole Beta-D-Glucuronide => D-glucuronate + Metronidazole in the cytosol. Metronidazole Beta-D-Glucuronide beta-glucuronidase, encoded by 1048266.3.2286_56.peg.
- H2O + Nisoldipine (M5) Glucuronide => D-glucuronate + H+ + Nisoldipine (M5) in the cytosol. Nisoldipine (M5) Glucuronide beta-glucuronidase, encoded by 1048266.3.2286_56.peg.
- H2O + H+ + Norverapamil Glucuronide => D-glucuronate + Norverapamil in the cytosol. Norverapamil Glucuronide beta-glucuronidase, encoded by 1048266.3.2286_56.peg.
- Norverapamil [cytosol] => Norverapamil [periplasm]. beta-glucuronidase reaction product export Norverapamil, periplasmatic, no gene assigned.
- 3 H+ [periplasm] + 3 NADPH [cytosol] + Nitrazepam, Benzalin, Neozepam [periplasm] <=> 7-Amino Nitrozepam [periplasm] + 2 H2O [periplasm] + 3 NADP+ [cytosol]. Nitrazepam Microbiota nitroreduction, periplasmatic, no gene assigned.
- N-Hydroxylated Phenacetin Glucuronide + H2O => N-Hydroxylated Phenacetin + D-glucuronate in the cytosol. N-Hydroxylated Phenacetin Glucuronide beta-glucuronidase, encoded by 1048266.3.2286_56.peg.
- H2O + O-Desmethylepigalantamine Glucuronide => D-glucuronate + O-Desmethylepigalantamine in the cytosol. O-Desmethylepigalantamine Glucuronide beta-glucuronidase, encoded by 1048266.3.2286_56.peg.
- H2O + O-Desmethylgalantamine Glucuronide => D-glucuronate + O-Desmethylgalantamine in the cytosol. O-Desmethylgalantamine Glucuronide beta-glucuronidase, encoded by 1048266.3.2286_56.peg.
- H2O + Etravarine Monohydroxylated Glucuronide (M7) => D-glucuronate + H+ + Etravarine Monohydroxylated (M1, M2, M3) in the cytosol. Etravarine Monohydroxylated Glucuronide (M7) beta-glucuronidase, encoded by 1048266.3.2286_56.peg.
- H2O + Phenobarbital O-Glucuronide => D-glucuronate + P-Hydroxyphenobarbital in the cytosol. Phenobarbital O-Glucuronide beta-glucuronidase, encoded by 1048266.3.2286_56.peg.
- H2O + 3-(3-Hydroxyphenyl)Propionate Glucuronide => D-glucuronate + p-hydroxyphenylpropionic acid in the cytosol. 3-(3-Hydroxyphenyl)Propionate Glucuronide beta-glucuronidase, encoded by 1048266.3.2286_56.peg.
- H2O + Phenacetin Glucuronide => N-Hydroxylated Phenacetin + D-glucuronate in the cytosol. Phenacetin Glucuronide beta-glucuronidase, encoded by 1048266.3.2286_56.peg.
- H2O + Probenecid Acyl Beta-D-Glucuronide => D-glucuronate + H+ + Probenecid in the cytosol. Probenecid Acyl Beta-D-Glucuronide beta-glucuronidase, encoded by 1048266.3.2286_56.peg.
- H2O + Prontosil Glucuronide => D-glucuronate + Prontosil in the cytosol. Prontosil Glucuronide beta-glucuronidase, encoded by 1048266.3.2286_56.peg.
- H2O + Propranolol Glucuronide => D-glucuronate + Propranolol in the cytosol. Propranolol Glucuronide beta-glucuronidase, encoded by 1048266.3.2286_56.peg.
- H2O + Paroxetine Mii Glucuronide => D-glucuronate + H+ + Paroxetine Mii in the cytosol. Paroxetine Mii Glucuronide beta-glucuronidase, encoded by 1048266.3.2286_56.peg.
- H2O + Paroxetine Mi Glucuronide => D-glucuronate + H+ + Paroxetine Mi in the cytosol. Paroxetine Mi Glucuronide beta-glucuronidase, encoded by 1048266.3.2286_56.peg.
- 2 H2O + pitavastatin-glucuronide => 2 D-glucuronate + 2 H+ + pitavastatin in the cytosol. pitavastatin-glucuronide beta-glucuronidase, encoded by 1048266.3.2286_56.peg.
- H2O + pravastatin glucuronide => D-glucuronate + pravastatin in the cytosol. pravastatin glucuronide beta-glucuronidase, encoded by 1048266.3.2286_56.peg.
- H2O + Lactam N-Glucuronide Of R406 => D-glucuronate + H+ + R406 in the cytosol. Lactam N-Glucuronide Of R406 beta-glucuronidase, encoded by 1048266.3.2286_56.peg.
- H2O + Glucuronide R529 => D-glucuronate + H+ + R529 in the cytosol. Glucuronide R529 beta-glucuronidase, encoded by 1048266.3.2286_56.peg.
- H2O + regorafenib-N-ß-glucuronide => D-glucuronate + H+ + Regorafenib in the cytosol. Regorafenib-glucuronide beta-glucuronidase, encoded by 1048266.3.2286_56.peg.
- H2O + Repaglinide Acyl-Beta-D-Glucuronide => D-glucuronate + H+ + Repaglinide in the cytosol. Repaglinide Acyl-Beta-D-Glucuronide beta-glucuronidase, encoded by 1048266.3.2286_56.peg.
- H2O + SKF 104557 Carbamyl Glucuronide => CO2 + D-glucuronate + H+ + SKF 104557 (N-Despropyl Ropinirole) in the cytosol. SKF 104557 Carbamyl Glucuronide beta-glucuronidase, encoded by 1048266.3.2286_56.peg.
- H2O + SKF 96990 Glucuronide => D-glucuronate + SKF 96990 in the cytosol. SKF 96990 Glucuronide beta-glucuronidase, encoded by 1048266.3.2286_56.peg.
- H2O + SKF 89124 Glucuronide => D-glucuronate + Hydroxy Ropinirole in the cytosol. SKF 89124 Glucuronide beta-glucuronidase, encoded by 1048266.3.2286_56.peg.
- 2 H2O + rosuvastatin-glucuronide => 2 D-glucuronate + 2 H+ + rosuvastatin in the cytosol. rosuvastatin-glucuronide beta-glucuronidase, encoded by 1048266.3.2286_56.peg.
- R-6-Hydroxywarfarin Glucuronate + H2O => R-6-Hydroxywarfarin + D-glucuronate + 2 H+ in the cytosol. R-6-Hydroxywarfarin Glucuronate beta-glucuronidase, encoded by 1048266.3.2286_56.peg.
- R-7-Hydroxy Warfarin Glucuronate + H2O => R-7-Hydroxywarfarin + D-glucuronate + 2 H+ in the cytosol. R-7-Hydroxy Warfarin Glucuronate beta-glucuronidase, encoded by 1048266.3.2286_56.peg.
- R-8-Hydroxywarfarin Glucuronate + H2O => R-8-Hydroxywarfarin + D-glucuronate + 2 H+ in the cytosol. R-8-Hydroxywarfarin Glucuronate beta-glucuronidase, encoded by 1048266.3.2286_56.peg.
- H2O + SCH 488128 => Ezetimibe + D-glucuronate in the cytosol. SCH 488128 beta-glucuronidase, encoded by 1048266.3.2286_56.peg.
- H2O + SCH 57871 Glucuronide => D-glucuronate + SCH 57871 in the cytosol. SCH 57871 Glucuronide beta-glucuronidase, encoded by 1048266.3.2286_56.peg.
- 2-Demethylmenaquinol 8 [cytosol] + selenate [periplasm] => 2-Demethylmenaquinone 8 [cytosol] + H2O [periplasm] + selenite [periplasm]. Selenate reductase (2-demethylmenaquinone), periplasmatic, no gene assigned.
- Menaquinol 8 [cytosol] + selenate [periplasm] => H2O [periplasm] + Menaquinone 8 [cytosol] + selenite [periplasm]. Selenate reductase (Menaquinol), periplasmatic, no gene assigned.
- H2O + Nw 1689 Acyl Glucuronide => D-glucuronate + H+ + Nw 1689 (N-Dealkylated Safinamide) in the cytosol. Nw 1689 Acyl Glucuronide beta-glucuronidase, encoded by 1048266.3.2286_56.peg.
- H2O + Sulfathiazole Glucuronide => D-glucuronate + Sulfathiazole in the cytosol. Sulfathiazole Glucuronide beta-glucuronidase, encoded by 1048266.3.2286_56.peg.
- H2O + simvastatin-acyl-glucuronide => D-glucuronate + H+ + simvastatin dihydroxy acid form in the cytosol. simvastatin-acyl-glucuronide beta-glucuronidase, encoded by 1048266.3.2286_56.peg.
- H2O + 2-Sulfamoylacetylphenol Glucuronide => D-glucuronate + H+ + 2-Sulfamoylacetylphenol in the cytosol. 2-Sulfamoylacetylphenol Glucuronide beta-glucuronidase, encoded by 1048266.3.2286_56.peg.
- H2O + SN38 glucuronide => D-glucuronate + H+ + SN-38 in the cytosol. SN38 glucuronide beta-glucuronidase, encoded by 1048266.3.2286_56.peg.
- H2O + Sulfinpyrazone Glucuronide => D-glucuronate + Sulfinpyrazone in the cytosol. Sulfinpyrazone Glucuronide beta-glucuronidase, encoded by 1048266.3.2286_56.peg.
- H2O + Sulfinpyrazone Sulfone Glucuronide => D-glucuronate + Sulfinpyrazone Sulfone in the cytosol. Sulfinpyrazone Sulfone Glucuronide beta-glucuronidase, encoded by 1048266.3.2286_56.peg.
- H2O + Sitagliptin M3 (Ether Glucuronide Conjugate Of A Hydroxylated Derivative) => D-glucuronate + Sitagliptin in the cytosol. Sitagliptin M3 (Ether Glucuronide Conjugate Of A Hydroxylated Derivative) beta-glucuronidase, encoded by 1048266.3.2286_56.peg.
- H2O + H+ + Sitagliptin M4 (N-Carbomyl Glucuronide Conjugate) => CO2 + D-glucuronate + Sitagliptin in the cytosol. Sitagliptin M4 (N-Carbomyl Glucuronide Conjugate) beta-glucuronidase, encoded by 1048266.3.2286_56.peg.
- S-4-Hydroxywarfarin Glucuronate + H2O => S-4-Hydroxywarfarin + D-glucuronate + 2 H+ in the cytosol. S-4-Hydroxywarfarin Glucuronate beta-glucuronidase, encoded by 1048266.3.2286_56.peg.
- S-6-Hydroxywarfarin Glucuronate + H2O => S-6-Hydroxywarfarin + D-glucuronate + 2 H+ in the cytosol. S-6-Hydroxywarfarin Glucuronate beta-glucuronidase, encoded by 1048266.3.2286_56.peg.
- H2O + N-(2-Methyl-3-Chlorophenyl)-Anthranilic Acid => D-glucuronate + H+ + Tolfenamic Acid in the cytosol. N-(2-Methyl-3-Chlorophenyl)-Anthranilic Acid beta-glucuronidase, encoded by 1048266.3.2286_56.peg.
- H2O + Troglitazone Glucuronide => D-glucuronate + Troglitazone in the cytosol. Troglitazone Glucuronide beta-glucuronidase, encoded by 1048266.3.2286_56.peg.
- 2 H+ [periplasm] + NADH [cytosol] + NADP+ [cytosol] => 2 H+ [cytosol] + NAD+ [cytosol] + NADPH [cytosol]. NAD(P) transhydrogenase, periplasmatic (EC 1.6.1.1), no gene assigned.
- H2O + N-(2-Hydroxymethyl-3-Chlorophenyl)-Anthranilic Acid => D-glucuronate + H+ + Tolfenamic Acid 2 in the cytosol. N-(2-Hydroxymethyl-3-Chlorophenyl)-Anthranilic Acid beta-glucuronidase, encoded by 1048266.3.2286_56.peg.
- H2O + N-(2-Hydroxymethyl-3-Chloro-4-Hydroxyphenyl)-Anthranilic Acid => D-glucuronate + H+ + Tolfenamic Acid 2A in the cytosol. N-(2-Hydroxymethyl-3-Chloro-4-Hydroxyphenyl)-Anthranilic Acid beta-glucuronidase, encoded by 1048266.3.2286_56.peg.
- H2O + N-(2-Formyl-3-Chlorophenyl) Anthranilic Acid => D-glucuronate + H+ + Tolfenamic Acid 3 in the cytosol. N-(2-Formyl-3-Chlorophenyl) Anthranilic Acid beta-glucuronidase, encoded by 1048266.3.2286_56.peg.
- H2O + Tolfenamic Acid M4A => D-glucuronate + H+ + Tolfenamic Acid 1A in the cytosol. Tolfenamic Acid M4A beta-glucuronidase, encoded by 1048266.3.2286_56.peg.
- H2O + N-(2-Methyl-3- Chloro-4-Hydroxyphenyl)-Anthranilic Acid => D-glucuronate + H+ + Tolfenamic Acid 1A in the cytosol. N-(2-Methyl-3- Chloro-4-Hydroxyphenyl)-Anthranilic Acid beta-glucuronidase, encoded by 1048266.3.2286_56.peg.
- H2O + Tolfenamic Acid M5A => D-glucuronate + Tolfenamic Acid 1B in the cytosol. Tolfenamic Acid M5A beta-glucuronidase, encoded by 1048266.3.2286_56.peg.
- H2O + Tolfenamic Acid M5B => D-glucuronate + N-(2-Methyl-3-Chloro-5-Hydroxyphenyl)-Anthranilic Acid in the cytosol. Tolfenamic Acid M5B beta-glucuronidase, encoded by 1048266.3.2286_56.peg.
- H2O + N-(2-Methyl-3-Chloro-5-Hydroxyphenyl)-Anthranilic Acid => D-glucuronate + H+ + Tolfenamic Acid 1B in the cytosol. N-(2-Methyl-3-Chloro-5-Hydroxyphenyl)-Anthranilic Acid beta-glucuronidase, encoded by 1048266.3.2286_56.peg.
- H2O + N-(2-Carboxy-3-Chlorophenyl)-Anthranilic Acid => D-glucuronate + H+ + Tolfenamic Acid 4 in the cytosol. N-(2-Carboxy-3-Chlorophenyl)-Anthranilic Acid beta-glucuronidase, encoded by 1048266.3.2286_56.peg.
- H2O + N-(2-Methyl-3-Chloro-4-Metoxyphenyl)-Anthranilic Acid => D-glucuronate + H+ + Tolfenamic Acid 1X in the cytosol. N-(2-Methyl-3-Chloro-4-Metoxyphenyl)-Anthranilic Acid beta-glucuronidase, encoded by 1048266.3.2286_56.peg.
- H2O + Telmisartan Glucuronide => D-glucuronate + H+ + Telmisartan in the cytosol. Telmisartan Glucuronide beta-glucuronidase, encoded by 1048266.3.2286_56.peg.
- H2O + Tolcapone N-Acetyl Amino Glucuronide => D-glucuronate + Tolcapone N-Acetyl Amino Metabolite in the cytosol. Tolcapone N-Acetyl Amino Glucuronide beta-glucuronidase, encoded by 1048266.3.2286_56.peg.
- H2O + Tolcapone Amine Glucuronide => D-glucuronate + Tolcapone Amine Derivative in the cytosol. Tolcapone Amine Glucuronide beta-glucuronidase, encoded by 1048266.3.2286_56.peg.
- H2O + Tolcapone 3-Beta-D-Glucuronide => D-glucuronate + Tolcapone in the cytosol. Tolcapone 3-Beta-D-Glucuronide beta-glucuronidase, encoded by 1048266.3.2286_56.peg.
- H2O + Tempol 1-O-Glucuronide And 4-O-Glucoside => D-glucuronate + H+ + Tempol 4-O-Glucoside in the cytosol. Tempol 1-O-Glucuronide And 4-O-Glucoside beta-glucuronidase, encoded by 1048266.3.2286_56.peg.
- H2O + Tempol 4-O-Glucuronide => D-glucuronate + H+ + Tempol Hydroxylamine in the cytosol. Tempol 4-O-Glucuronide beta-glucuronidase, encoded by 1048266.3.2286_56.peg.
- H2O + thiomethyl-sulphoxide-acetaminophen-glucuronide => D-glucuronate + thiomethyl-sulphoxide-conjugate-acetaminophen in the cytosol. thiomethyl-sulphoxide-acetaminophen-glucuronide beta-glucuronidase, encoded by 1048266.3.2286_56.peg.
- 2 S-Adenosyl-L-homocysteine + Eltrombopag M3 (Glucuronide Conjugate) + 4 H+ + 2 NADH => 2 S-Adenosyl-L-methionine + D-glucuronate + 2 NAD+ + Sb-611855 (Intermediate Of M3) in the cytosol. Eltrombopag M3 (Glucuronide Conjugate) beta-glucuronidase, encoded by 1048266.3.2286_56.peg.
- S-Adenosyl-L-methionine + glucuronide-conjugate of 3-methoxy-acetaminophen + H2O => 3-methoxy-acetaminophen + S-Adenosyl-L-homocysteine + D-glucuronate + H+ in the cytosol. glucuronide-conjugate of 3-methoxy-acetaminophen beta-glucuronidase, encoded by 1048266.3.2286_56.peg.

Subsystem: Drug metabolism